Path2Models BMID000000142015: Carbon fixation pathways in prokaryotes
Organism: Chlamydia trachomatis serovar A (strain A2497)
15 reactions and 19 genes.
The model assigns no subsystems; reactions are grouped by the KEGG pathway of their KEGG reaction, so a group may be only a fragment of its pathway. Arrows are two-way because the pipeline did not curate directions.

- ADP + phosphate + succinyl-CoA(5-) <=> CoA + succinate(2-) + ATP in the intracellular. Succinate:CoA ligase (ADP-forming) (EC 6.2.1.4, 6.2.1.5), encoded by CTR_8281 or CTR_8291. KEGG R00405.
- H(+) + succinate(2-) + FAD <=> H(+) + FADH2 + fumarate(2-) in the intracellular. Succinate:(acceptor) oxidoreductase (EC 1.3.5.1, 1.3.99.1), encoded by CTR_5941. KEGG R00408.
- H2O + fumarate(2-) <=> (S)-malate in the intracellular. (S)-malate hydro-lyase (fumarate-forming) (EC 4.2.1.2), no gene assigned. KEGG R01082.
- H(+) + NADH(2-) + oxaloacetate <=> NAD(+) + (S)-malate in the intracellular. (S)-malate:NAD+ oxidoreductase (EC 1.1.1.299, 1.1.1.37, 1.1.1.38), encoded by CTR_3741. KEGG R00342.
- succinyl-CoA(5-) + (S)-malate <=> (S)-malyl-CoA + succinate(2-) in the intracellular. succinyl-CoA:malate CoA-transferase (EC 2.8.3.-), encoded by CTR_8281 or CTR_8291. KEGG R00406.
- H(+) + NADH(2-) + (6R)-5,10-methylenetetrahydrofolate <=> 5-methyltetrahydrofolate(2-) + NAD(+) in the intracellular. 5-methyltetrahydrofolate:NAD+ oxidoreductase (EC 1.5.1.20), no gene assigned. KEGG R07168.
- H(+) + malonyl-CoA(5-) + ADP + phosphate <=> acetyl-CoA(4-) + ATP + bicarbonate in the intracellular. Acetyl-CoA:carbon-dioxide ligase (ADP-forming) (EC 6.4.1.2), encoded by CTR_1221 or CTR_1231 or CTR_2601 or CTR_2881. KEGG R00742.
- H(+) + CO(2) + reduced ferredoxin + acetyl-CoA(4-) <=> CoA + oxidized ferredoxin + pyruvate in the intracellular. pyruvate:ferredoxin 2-oxidoreductase (CoA-acetylating) (EC 1.2.7.-, 1.2.7.1), encoded by CTR_2401 or CTR_2411 or CTR_2421 or CTR_5601. KEGG R01196.
- 2 H(+) + CO(2) + 2 reduced ferredoxin + succinyl-CoA(5-) <=> CoA + 2 oxidized ferredoxin + 2-oxoglutarate in the intracellular. 2-oxoglutarate:ferredoxin oxidoreductase (decarboxylating) (EC 1.2.7.3), encoded by CTR_0531 or CTR_0541 or CTR_3991 or CTR_5601. KEGG R01197.
- H2O + pyruvate + ATP <=> 2 H(+) + AMP + phosphoenolpyruvate + phosphate in the intracellular. ATP:pyruvate,water phosphotransferase (EC 2.7.9.2), encoded by CTR_3291. KEGG R00199.
- H(+) + oxaloacetate + phosphate <=> CO(2) + H2O + phosphoenolpyruvate in the intracellular. phosphate:oxaloacetate carboxy-lyase (adding phosphate;phosphoenolpyruvate-forming) (EC 4.1.1.31), encoded by CTR_7141. KEGG R00345.
- (6R)-5,10-methylenetetrahydrofolate + NADP(+) <=> (6R)-5,10-methenyltetrahydrofolate + NADPH in the intracellular. 5,10-methylenetetrahydrofolate:NADP+ oxidoreductase (EC 1.5.1.5), encoded by CTR_0771 or MetaCyc_GJU4_82_MONOMER. KEGG R01220.
- H2O + (6R)-5,10-methenyltetrahydrofolate <=> H(+) + 10-formyltetrahydrofolate(2-) in the intracellular. 5,10-Methenyltetrahydrofolate 5-hydrolase (decyclizing) (EC 3.5.4.9, 6.3.4.3), encoded by CTR_0771 or MetaCyc_GJU4_82_MONOMER. KEGG R01655.
- ATP + formate + (6S)-5,6,7,8-tetrahydrofolate <=> 10-formyltetrahydrofolate(2-) + ADP + phosphate in the intracellular. Formate:tetrahydrofolate ligase (ADP-forming) (EC 3.5.4.9, 6.3.4.3), no gene assigned. KEGG R00943.
- H2O + cis-aconitate(3-) <=> citrate in the intracellular. citrate hydro-lyase (cis-aconitate-forming) (EC 4.2.1.3, 4.2.1.4), no gene assigned. KEGG R01325.

Genes: CTR_8281, CTR_8291, CTR_3741, CTR_1221, CTR_1231, CTR_2601, CTR_2881, CTR_5941, CTR_0771, MetaCyc_GJU4_82_MONOMER, CTR_2401, CTR_2411, CTR_2421, CTR_5601, CTR_7141, CTR_3291, CTR_0531, CTR_0541, CTR_3991